1196163.3 (emmamglass/PATHGENN): Valine, leucine and isoleucine degradation
Organism: Listeria monocytogenes serotype 1/2b str. 10-0810
14 reactions and 11 genes.
The model file names no subsystems; reactions are grouped by the subsystem or pathway that their identifiers have in BiGG, VMH, KEGG or MetaCyc, so a group may be only a fragment of its pathway.
Gene identifiers with a prefix, such as dex:HWD60_13890, appear to be sequence matches in KEGG and can belong to other species.

- Methacrylyl-CoA + H2O <=> (S)-3-Hydroxyisobutyryl-CoA in the cytosol. (S)-3-Hydroxyisobutyryl-CoA hydro-lyase (EC 4.2.1.17), encoded by dex:HWD60_13890.
- Dimethylacryloyl-CoA + H2O <=> 3-Hydroxyisovaleryl-CoA in the cytosol. Enoyl-Coa Hydratase, 3-Hydroxyisovaleryl-Coa Forming (EC 4.2.1.17), encoded by dex:HWD60_13890.
- 2-methyl-3-hydroxy-butyryl-CoA <=> Tiglyl-CoA + H2O in the cytosol. Unsaturated Acyl-Coa Hydratase (EC 4.2.1.17), encoded by dex:HWD60_13890.
- (2R)-3-hydroxy-2-methylpropanoate + NAD <=> (2S)-2-methyl-3-oxopropanoate + NADH + H+ in the cytosol. 3-Hydroxy-2-methylpropanoate:NAD+ oxidoreductase (EC 1.1.1.31, 1.1.1.35), encoded by rhj:HZY79_16025 or agg:C1N71_08175 or lmf:LMOf2365_1026.
- NAD + CoA + (2S)-2-methyl-3-oxopropanoate <=> NADH + CO2 + Propionyl-CoA in the cytosol. Methylmalonate-Semialdehyde Dehydrogenase (Acylating) (EC 1.2.1.27), encoded by lmot:LMOSLCC2540_0395.
- L-methylmalonyl-CoA <=> Succinyl-CoA in the cytosol. (R)-Methylmalonyl-Coa Coa-Carbonylmutase (EC 5.4.99.2), encoded by lis:LIL_20263.
- 2-Oxoglutarate + L-Valine <=> L-Glutamate + 3-Methyl-2-oxobutanoate in the cytosol. Valine Transaminase (EC 2.6.1.42, 2.6.1.6), encoded by lmf:LMOf2365_0999.
- L-Isoleucine + 2-Oxoglutarate <=> L-Glutamate + 3MOP in the cytosol. Isoleucine Transaminase (EC 2.6.1.42), encoded by lmf:LMOf2365_0999.
- L-Leucine + 2-Oxoglutarate <=> L-Glutamate + 4MOP in the cytosol. BRANCHED-CHAINAMINOTRANSFERLEU-RXN (EC 2.6.1.42, 2.6.1.6, 2.6.1.67), encoded by lmf:LMOf2365_0999.
- 4MOP + TPP + H+ <=> 3-Methyl-1-hydroxybutyl-TPP + CO2 in the cytosol. 3-methyl-2-oxobutanoate dehydrogenase, 4-Methyl-2-oxopentanoate transforming (EC 1.2.4.4), encoded by lmoz:LM1816_15557 or lmf:LMOf2365_1390 or sta:STHERM_c19760.
- 3MOP + TPP + H+ <=> 2-Methyl-1-hydroxybutyl-TPP + CO2 in the cytosol. 3-methyl-2-oxobutanoate dehydrogenase, 3-Methyl-2-oxopentanoate transforming (EC 1.2.4.4), encoded by lmoz:LM1816_15557 or lmf:LMOf2365_1390 or sta:STHERM_c19760.
- TPP + H+ + 3-Methyl-2-oxobutanoate <=> CO2 + 2-Methyl-1-hydroxypropyl-TPP in the cytosol. 3-methyl-2-oxobutanoate dehydrogenase (EC 1.2.4.4), encoded by lmoz:LM1816_15557 or lmf:LMOf2365_1390 or sta:STHERM_c19760.
- 2-Methyl-1-hydroxypropyl-TPP + Lipoamide <=> TPP + S-(2-Methylpropionyl)-dihydrolipoamide in the cytosol. 3-methyl-2-oxobutanoate dehydrogenase, 2-Methyl-1-hydroxypropyl-ThPP transforming (EC 1.2.4.4), encoded by lmoz:LM1816_15557 or lmf:LMOf2365_1390 or sta:STHERM_c19760.
- CoA + S-(2-Methylpropionyl)-dihydrolipoamide <=> Isobutyryl-CoA + Dihydrolipoamide in the cytosol. Dihydrolipoyllysine-Residue (2-Methylpropanoyl)Transferase, Isobutyryl-Coa Forming (EC 2.3.1.168), encoded by lmf:LMOf2365_1391.